Methane metabolism in Escherichia coli NC101
Subsystem of AGORA2 Escherichia coli NC101, a genome-scale metabolic model of Escherichia coli NC101, version 2.01. It holds 5 reactions and 6 genes.

reaction | equation | compartment | EC | gene rule | PMID
6P3HXI: 6-phospho-3-hexuloisomerase | D-arabino-6-Phospho-hex-3-ulose ⇌ D-Fructose 6-phosphate | cytosol | 5.3.1.27 | WP_000339041.1 or (WP_001149592.1 or ECNC101_RS03495) | -
FALDGAT: alpha,beta-Dihydroxyethyl-TPP:formaldehyde glycolaldehydetransferase | alpha,beta-Dihydroxyethyl-ThDP + formaldehyde ⇌ glycerone + proton + Thiamine diphosphate | cytosol | - | WP_000006816.1 | -
X5PGAT: D-Xylulose-5-phosphate:formaldehyde glycolaldehydetransferase | formaldehyde + D-xylulose 5-phosphate(2-) ⇌ glycerone + Glyceraldehyde 3-phosphate | cytosol | - | WP_000006816.1 | -
FALDH2: formaldehyde dehydrogenase | hydroxymethylglutathione + Nicotinamide adenine dinucleotide ⇌ S-formylglutathionate(1-) + proton + Nicotinamide adenine dinucleotide - reduced | cytosol | 1.1.1, 1.1.1.284 | WP_000842109.1 or ECNC101_RS17530 | -
SHMGTyOX: S-(hydroxymethyl)glutathione:NADP+ oxidoreductase | S-(hydroxymethyl)glutathione(1-) + Nicotinamide adenine dinucleotide phosphate ⇌ S-formylglutathionate(1-) + proton + Nicotinamide adenine dinucleotide phosphate - reduced | cytosol | 1.1.1.284 | WP_000842109.1 or ECNC101_RS17530 | -